M11_S154.asm1 (Gibbons-Lab/2023_cdiff_venturelli): Methionine Metabolism
Organism: an organism or community that the file does not name
16 reactions and 17 genes.
The model file names no subsystems; reactions are grouped by the subsystem or pathway that their identifiers have in BiGG, VMH, KEGG or MetaCyc, so a group may be only a fragment of its pathway.

reaction | equation | compartment | EC | gene rule | PMID
O acetylhomoserine  thiol  lyase | O Acetyl L homoserine + Hydrogen sulfide => Acetate + H+ + L-Homocysteine | cytosol | 2.5.1.49 | M11_S154_k141_44_5 | -
Metb1 (rev) | O Acetyl L homoserine + L-Cysteine <=> Acetate + L-Cystathionine + H+ | cytosol | 2.5.1.48 | - | -
Cystathionine b-lyase | L-Cystathionine + H2O => L-Homocysteine + Ammonium + Pyruvate | cytosol | 4.4.1.8 | M11_S154_k141_132_55 or M11_S154_k141_39_68 or M11_S154_k141_49_150 or M11_S154_k141_99_147 | -
Adenosylhomocysteinase | S-Adenosyl-L-homocysteine + H2O <=> Adenosine + L-Homocysteine | cytosol | 3.3.1.1 | M11_S154_k141_99_58 | -
Cystathionine beta synthase | L-Homocysteine + L-Serine => L-Cystathionine + H2O | cytosol | 4.2.1.22 | M11_S154_k141_50_63 | -
Homocysteine S-methyltransferase | S-Adenosyl-L-methionine + L-Homocysteine => S-Adenosyl-L-homocysteine + H+ + L-Methionine | cytosol | 2.1.1.10 | M11_S154_k141_83_7 or M11_S154_k141_99_109 | -
S-adenosylhomocysteine nucleosidase | S-Adenosyl-L-homocysteine + H2O => Adenine + S-Ribosyl-L-homocysteine | cytosol | 3.2.2.9 | M11_S154_k141_99_58 | -
S-ribosylhomocysteine cleavage enzyme | S-Ribosyl-L-homocysteine => 4,5-dihydroxy-2,3-pentanedione + L-Homocysteine | cytosol | 4.4.1.21 | M11_S154_k141_83_9 | -
4,5-dihydroxy-2,3-pentanedione cyclization (spontaneous) | 4,5-dihydroxy-2,3-pentanedione => H2O + 4-hydroxy-5-methyl-3(2H)-furanone | cytosol | - | none (spontaneous) | -
Methionine synthase | 5-Methyltetrahydrofolate + L-Homocysteine => H+ + L-Methionine + 5,6,7,8-Tetrahydrofolate | cytosol | 2.1.1.13 | M11_S154_k141_102_94 or M11_S154_k141_83_7 | -
Methionine adenosyltransferase | ATP + H2O + L-Methionine => S-Adenosyl-L-methionine + Phosphate + Diphosphate | cytosol | 2.5.1.6 | M11_S154_k141_101_76 | -
Cytosine 5 methyltransferase | S-Adenosyl-L-methionine + Cytosine <=> 5-Methylcytosine + S-Adenosyl-L-homocysteine + H+ | cytosol | 2.1.1.37 | M11_S154_k141_116_1 or M11_S154_k141_49_27 | -
Methionine g lyase | H2O + L-Methionine => 2-Oxobutanoate + Methanethiol + Ammonium | cytosol | 4.4.1.11 | M11_S154_k141_85_13 | -
O acetylhomoserine  thiol  lyase | O Acetyl L homoserine + Methanethiol => Acetate + H+ + L-Methionine | cytosol | 2.5.1.49 | M11_S154_k141_44_5 and M11_S154_k141_69_70 | -
Homoserine O-succinyltransferase | L-Homoserine + Succinyl-CoA => Coenzyme A + O-Succinyl-L-homoserine | cytosol | 2.3.1.46 | M11_S154_k141_44_6 | -
O-succinylhomoserine lyase (L-cysteine) | L-Cysteine + O-Succinyl-L-homoserine => L-Cystathionine + H+ + Succinate | cytosol | 2.5.1.48 | M11_S154_k141_44_5 | -

Genes: M11_S154_k141_99_58, M11_S154_k141_44_5, M11_S154_k141_69_70, M11_S154_k141_132_55, M11_S154_k141_39_68, M11_S154_k141_49_150, M11_S154_k141_99_147, M11_S154_k141_50_63, M11_S154_k141_116_1, M11_S154_k141_49_27, M11_S154_k141_83_7, M11_S154_k141_99_109, M11_S154_k141_44_6, M11_S154_k141_101_76, M11_S154_k141_85_13, M11_S154_k141_102_94, M11_S154_k141_83_9